Atrazine degradation in Pantoea ananatis LMG 5342
Subsystem of Path2Models BMID000000140822, a genome-scale metabolic model of Pantoea ananatis LMG 5342. It holds 2 reactions and 3 genes.
The model assigns no subsystems; reactions are grouped by the KEGG pathway of their KEGG reaction, so a group may be only a fragment of its pathway. Arrows are two-way because the pipeline did not curate directions.

1. urea-1-carboxylate amidohydrolase (MNXR681_i), EC 3.5.1.54
   3 H(+) + urea-1-carboxylate + H2O <-> 2 CO(2) + 2 NH4(+)  (intracellular)
   Genes: MetaCyc_GJWO_3175_MONOMER or MetaCyc_GJWO_3728_MONOMER

2. Atrazine chlorohydrolase (MNXR899_i), EC 3.8.1.8
   H2O + atrazine <-> H(+) + 4-ethylamino-6-isopropylamino-1,3,5-triazin-2-ol + Cl(-)  (intracellular)
   Genes: MetaCyc_GJWO_3062_MONOMER

Genes: MetaCyc_GJWO_3175_MONOMER, MetaCyc_GJWO_3728_MONOMER, MetaCyc_GJWO_3062_MONOMER